Path2Models BMID000000141160: Pyrimidine metabolism
Organism: Campylobacter hominis (strain ATCC BAA-381 / LMG 19568 / NCTC 13146 / CH001A)
50 reactions and 47 genes.
The model assigns no subsystems; reactions are grouped by the KEGG pathway of their KEGG reaction, so a group may be only a fragment of its pathway. Arrows are two-way because the pipeline did not curate directions.

1. ATP:UMP phosphotransferase, EC 2.7.4.14, 2.7.4.22, 2.7.4.25, 2.7.4.4
   UDP + ADP <=> ATP + UMP(2-)  (intracellular)
   Genes: CHAB381_1283 or MetaCyc_GHCX_1287_MONOMER
   KEGG R00158

2. Uridine 5'-monophosphate phosphohydrolase, EC 3.1.3.1, 3.1.3.2, 3.1.3.25, 3.1.3.31, 3.1.3.5, 3.1.4.16
   H2O + UMP(2-) <=> uridine + phosphate  (intracellular)
   Genes: CHAB381_1313
   KEGG R00963

3. GTP:uridine 5'-phosphotransferase, EC 2.7.1.48
   H(+) + uridine + GTP <=> H(+) + GDP(2-) + UMP(2-)  (intracellular)
   KEGG R00968

4. GTP:cytidine 5'-phosphotransferase, EC 2.7.1.-, 2.7.1.48
   H(+) + cytidine + GTP <=> H(+) + GDP(2-) + CMP  (intracellular)
   KEGG R00517

5. orotidine-5'-phosphate carboxy-lyase (UMP-forming), EC 4.1.1.23
   H(+) + orotidine 5'-phosphate(3-) <=> CO(2) + UMP(2-)  (intracellular)
   Genes: CHAB381_0031 or MetaCyc_GHCX_32_MONOMER
   KEGG R00965

6. Uridine triphosphate pyrophosphohydrolase, EC 3.1.3.31, 3.1.4.1, 3.6.1.19, 3.6.1.23, 3.6.1.8, 3.6.1.9
   H(+) + diphosphate(3-) + UMP(2-) <=> UTP (3-) + H2O  (intracellular)
   Genes: CHAB381_0009
   KEGG R00662

7. UTP:RNA uridylyltransferase, EC 2.7.7.48, 2.7.7.52, 2.7.7.6
   diphosphate(3-) + A 3'-phosphopolynucleotide <=> UTP (3-) + A 3'-phosphopolynucleotide  (intracellular)
   Genes: CHAB381_0205 or CHAB381_1282
   KEGG R00443

8. polyribonucleotide:phosphate uridylyltransferase, EC 2.7.7.8
   UDP + A 3'-phosphopolynucleotide <=> A 3'-phosphopolynucleotide + phosphate  (intracellular)
   Genes: CHAB381_0237
   KEGG R00438

9. CTP:RNA cytidylyltransferase (DNA-directed), EC 2.7.7.48, 2.7.7.6
   A 3'-phosphopolynucleotide + CTP(3-) <=> diphosphate(3-) + A 3'-phosphopolynucleotide  (intracellular)
   Genes: CHAB381_0205 or CHAB381_1282
   KEGG R00442

10. polyribonucleotide:phosphate cytidylyltransferase, EC 2.7.7.8
   CDP + A 3'-phosphopolynucleotide <=> A 3'-phosphopolynucleotide + phosphate  (intracellular)
   Genes: CHAB381_0237
   KEGG R00440

11. Orotidine-5'-phosphate:diphosphate phospho-alpha-D-ribosyl-transferase, EC 2.4.2.10
   orotate + 5-phosphoribosyl diphosphate <=> diphosphate(3-) + orotidine 5'-phosphate(3-)  (intracellular)
   Genes: CHAB381_0211 or MetaCyc_GHCX_213_MONOMER
   KEGG R01870

12. Deoxycytidine triphosphate:DNA deoxynucleotidyltransferase (DNA-directed), EC 2.7.7.7
   diphosphate(3-) + DNA <=> dCTP(3-) + DNA  (intracellular)
   Genes: CHAB381_0003 or CHAB381_0371 or CHAB381_0768 or CHAB381_1001 or CHAB381_1255 or CHAB381_1538 or CHAB381_1725
   KEGG R00377

13. 2'-Deoxyuridine 5'-triphosphate:oxydized-thioredoxin 2'-oxidoreductase, EC 1.17.4.2
   thioredoxin + CTP(3-) <=> thioredoxin disulfide + H2O + dCTP(3-)  (intracellular)
   Genes: CHAB381_0426
   KEGG R02022

14. ATP:dCDP phosphotransferase, EC 2.7.4.6
   H(+) + ATP + dCDP <=> dCTP(3-) + ADP  (intracellular)
   Genes: CHAB381_1488 or MetaCyc_GHCX_1492_MONOMER
   KEGG R02326

15. dCTP aminohydrolase, EC 3.5.4.13, 3.5.4.14
   H(+) + H2O + dCTP(3-) <=> NH4(+) + dUTP(3-)  (intracellular)
   Genes: CHAB381_1552 or MetaCyc_GHCX_1557_MONOMER
   KEGG R02325

16. 2'-Deoxyuridine 5'-triphosphate:oxydized-thioredoxin 2'-oxidoreductase, EC 1.17.4.2
   thioredoxin disulfide + H2O + dUTP(3-) <=> UTP (3-) + thioredoxin  (intracellular)
   Genes: CHAB381_0426
   KEGG R02023

17. 2'-Deoxyuridine 5'-diphosphate:oxidized-thioredoxin 2'-oxidoreductase, EC 1.17.4.1
   thioredoxin + UDP <=> thioredoxin disulfide + H2O + dUDP  (intracellular)
   Genes: CHAB381_0195 or CHAB381_1730 or MetaCyc_GHCX_197_MONOMER or MetaCyc_GHCX_1735_MONOMER
   KEGG R02018

18. ATP:dUDP phosphotransferase, EC 2.7.4.6
   H(+) + ATP + dUDP <=> dUTP(3-) + ADP  (intracellular)
   Genes: CHAB381_1488 or MetaCyc_GHCX_1492_MONOMER
   KEGG R02331

19. dUTP nucleotidohydrolase, EC 3.6.1.19, 3.6.1.23
   H2O + dUTP(3-) <=> H(+) + diphosphate(3-) + dUMP  (intracellular)
   Genes: CHAB381_0009 or MetaCyc_GHCX_1557_MONOMER
   KEGG R02100

20. 5,10-methylenetetrahydrofolate,NADPH:dUMP C-methyltransferase, EC 2.1.1.148
   H(+) + (6R)-5,10-methylenetetrahydrofolate + dUMP + NADPH <=> dTMP + NADP(+) + (6S)-5,6,7,8-tetrahydrofolate  (intracellular)
   Genes: CHAB381_1762 or MetaCyc_GHCX_1767_MONOMER
   KEGG R06613

21. ATP:dTMP phosphotransferase, EC 2.7.4.12, 2.7.4.9
   dTDP + ADP <=> dTMP + ATP  (intracellular)
   Genes: CHAB381_0924 or MetaCyc_GHCX_928_MONOMER
   KEGG R02094

22. Thymidylate 5'-phosphohydrolase, EC 3.1.3.35, 3.1.3.5
   H2O + dTMP <=> thymidine + phosphate  (intracellular)
   Genes: CHAB381_1313
   KEGG R01569

23. ATP:thymidine 5'-phosphotransferase, EC 2.7.1.21
   H(+) + dTMP + ADP <=> ATP + thymidine  (intracellular)
   KEGG R01567

24. thymidine:phosphate deoxy-alpha-D-ribosyltransferase, EC 2.4.2.2, 2.4.2.4
   thymidine + phosphate <=> thymine + 2-deoxy-alpha-D-ribose 1-phosphate(2-)  (intracellular)
   KEGG R01570

25. 5,10-Methylenetetrahydrofolate:dUMP C-methyltransferase, EC 2.1.1.45
   (6R)-5,10-methylenetetrahydrofolate + dUMP <=> dTMP + dihydrofolate(2-)  (intracellular)
   Genes: MetaCyc_GHCX_529_MONOMER
   KEGG R02101

26. NADPH:oxidized-thioredoxin oxidoreductase, EC 1.6.4.5, 1.8.1.9
   H(+) + thioredoxin disulfide + NADPH <=> thioredoxin + NADP(+)  (intracellular)
   Genes: CHAB381_0214 or CHAB381_1320 or MetaCyc_GHCX_216_MONOMER
   KEGG R02016

27. 2'-Deoxycytidine diphosphate:oxidized-thioredoxin 2'-oxidoreductase, EC 1.17.4.1
   thioredoxin + CDP <=> thioredoxin disulfide + H2O + dCDP  (intracellular)
   Genes: CHAB381_0195 or CHAB381_1730
   KEGG R02024

28. ATP:dUMP phosphotransferase, EC 2.7.4.14, 2.7.4.22, 2.7.4.25, 2.7.4.4, 2.7.4.9, 2.7.4.-
   dUDP + ADP <=> dUMP + ATP  (intracellular)
   Genes: CHAB381_0924
   KEGG R02098

29. deoxythymidine triphosphate:DNA deoxynucleotidyltransferase (DNA-directed), EC 2.7.7.7
   diphosphate(3-) + DNA <=> dTTP(3-) + DNA  (intracellular)
   Genes: CHAB381_0003 or CHAB381_0371 or CHAB381_0768 or CHAB381_1001 or CHAB381_1255 or CHAB381_1538 or CHAB381_1725
   KEGG R00378

30. ATP:dTDP phosphotransferase, EC 2.7.4.6
   H(+) + dTDP + ATP <=> dTTP(3-) + ADP  (intracellular)
   Genes: CHAB381_1488 or MetaCyc_GHCX_1492_MONOMER
   KEGG R02093

31. UMP:diphosphate phospho-alpha-D-ribosyltransferase, EC 2.4.2.9
   uracil + 5-phosphoribosyl diphosphate <=> diphosphate(3-) + UMP(2-)  (intracellular)
   KEGG R00966

32. ATP:uridine 5'-phosphotransferase, EC 2.7.1.48
   H(+) + ADP + UMP(2-) <=> uridine + ATP  (intracellular)
   KEGG R00964

33. Uridine:phosphate alpha-D-ribosyltransferase, EC 2.4.2.2, 2.4.2.3
   uridine + phosphate <=> uracil + alpha-D-ribose 1-phosphate(2-)  (intracellular)
   KEGG R01876

34. Cytosine aminohydrolase, EC 3.5.4.1
   H(+) + H2O + cytosine <=> NH4(+) + uracil  (intracellular)
   KEGG R00974

35. CTP aminohydrolase, EC 3.5.4.13
   H(+) + H2O + CTP(3-) <=> UTP (3-) + NH4(+)  (intracellular)
   Genes: CHAB381_1552
   KEGG R00568

36. UTP:ammonia ligase (ADP-forming), EC 6.3.4.2
   2 H(+) + CTP(3-) + ADP + phosphate <=> UTP (3-) + NH4(+) + ATP  (intracellular)
   Genes: CHAB381_0134
   KEGG R00571

37. Cytidine aminohydrolase, EC 3.5.4.5
   H(+) + H2O + cytidine <=> NH4(+) + uridine  (intracellular)
   KEGG R01878

38. ATP:UDP phosphotransferase, EC 2.7.4.6
   H(+) + UDP + ATP <=> UTP (3-) + ADP  (intracellular)
   Genes: CHAB381_1488
   KEGG R00156

39. UTP:L-glutamine amido-ligase (ADP-forming), EC 6.3.4.2
   2 H(+) + CTP(3-) + ADP + L-glutamate + phosphate <=> UTP (3-) + H2O + ATP + L-glutamine zwitterion  (intracellular)
   Genes: CHAB381_0134 or MetaCyc_GHCX_137_MONOMER
   KEGG R00573

40. hydrogen-carbonate:L-glutamine amido-ligase (ADP-forming, carbamate-phosphorylating), EC 6.3.5.5
   H2O + 2 ATP + L-glutamine zwitterion + bicarbonate <=> 2 H(+) + carbamoyl phosphate(2-) + 2 ADP + L-glutamate + phosphate  (intracellular)
   Genes: CHAB381_1350 or CHAB381_1365 or MetaCyc_GHCX_1354_MONOMER or MetaCyc_GHCX_1369_MONOMER
   KEGG R00575

41. carbamoyl-phosphate:L-aspartate carbamoyltransferase, EC 2.1.3.2
   H(+) + N-carbamoyl-L-aspartate(2-) + phosphate <=> carbamoyl phosphate(2-) + L-aspartate(1-)  (intracellular)
   Genes: CHAB381_0964 or MetaCyc_GHCX_968_MONOMER
   KEGG R01397

42. (S)-dihydroorotate:fumarate oxidoreductase, EC 1.3.98.1
   orotate + succinate(2-) <=> (S)-dihydroorotate + fumarate(2-)  (intracellular)
   Genes: CHAB381_0581 or MetaCyc_GHCX_586_MONOMER
   KEGG R01867

43. (S)-dihydroorotate amidohydrolase, EC 3.5.2.3
   H2O + (S)-dihydroorotate <=> H(+) + N-carbamoyl-L-aspartate(2-)  (intracellular)
   Genes: CHAB381_0965 or MetaCyc_GHCX_969_MONOMER
   KEGG R01993

44. (S)-dihydroorotate:quinone oxidoreductase, EC 1.3.5.2
   orotate + a quinol <=> a quinone + (S)-dihydroorotate  (intracellular)
   Genes: CHAB381_0581
   KEGG R01868

45. (S)-dihydroorotate:NAD+ oxidoreductase, EC 1.3.1.14, 1.3.3.2, 1.3.99.11
   H(+) + NADH(2-) + orotate <=> (S)-dihydroorotate + NAD(+)  (intracellular)
   Genes: CHAB381_0581 or MetaCyc_GHCX_586_MONOMER
   KEGG R01869

46. ATP:CDP phosphotransferase, EC 2.7.4.3, 2.7.4.6
   H(+) + CDP + ATP <=> CTP(3-) + ADP  (intracellular)
   Genes: CHAB381_1488 or MetaCyc_GHCX_1492_MONOMER
   KEGG R00570

47. Cytidine-5'-monophosphate phosphohydrolase, EC 3.1.3.1, 3.1.3.2, 3.1.3.5
   H2O + CMP <=> cytidine + phosphate  (intracellular)
   Genes: CHAB381_1313
   KEGG R00511

48. ATP:cytidine 5'-phosphotransferase, EC 2.7.1.-, 2.7.1.48, 2.7.1.76
   H(+) + CMP + ADP <=> ATP + cytidine  (intracellular)
   KEGG R00513

49. 2'-Deoxycytidine 5'-monophosphate phosphohydrolase, EC 3.1.3.-, 3.1.3.5
   H2O + dCMP(2-) <=> 2'-deoxycytidine + phosphate  (intracellular)
   Genes: CHAB381_1313
   KEGG R01664

50. ATP:CMP phosphotransferase, EC 2.7.4.14, 2.7.4.25, 2.7.4.3
   CDP + ADP <=> ATP + CMP  (intracellular)
   KEGG R00512

Genes: CHAB381_0195, CHAB381_1730, MetaCyc_GHCX_197_MONOMER, MetaCyc_GHCX_1735_MONOMER, CHAB381_1283, MetaCyc_GHCX_1287_MONOMER, CHAB381_1762, MetaCyc_GHCX_1767_MONOMER, CHAB381_1350, CHAB381_1365, MetaCyc_GHCX_1354_MONOMER, MetaCyc_GHCX_1369_MONOMER, CHAB381_0964, MetaCyc_GHCX_968_MONOMER, CHAB381_0965, MetaCyc_GHCX_969_MONOMER, CHAB381_0581, MetaCyc_GHCX_586_MONOMER, CHAB381_0211, MetaCyc_GHCX_213_MONOMER, CHAB381_0237, CHAB381_0205, CHAB381_1282, CHAB381_1488, CHAB381_1552, CHAB381_0134, MetaCyc_GHCX_137_MONOMER, CHAB381_1313, MetaCyc_GHCX_1492_MONOMER, CHAB381_0214, CHAB381_1320, MetaCyc_GHCX_216_MONOMER, CHAB381_0426, MetaCyc_GHCX_1557_MONOMER, CHAB381_0003, CHAB381_0371, CHAB381_0768, CHAB381_1001, CHAB381_1255, CHAB381_1538, CHAB381_1725, CHAB381_0924, MetaCyc_GHCX_928_MONOMER, CHAB381_0031, MetaCyc_GHCX_32_MONOMER, CHAB381_0009, MetaCyc_GHCX_529_MONOMER